One subsystem of AGORA2 Bacteroides vulgatus ERR2221206, a genome-scale metabolic model of Bacteroides vulgatus ERR2221206, version 2.01: 3 reactions and 7 genes.

1. prephenate dehydrogenase, EC 1.3.1.12
   NAD+ + Prephenate => 3-(4-hydroxyphenyl)pyruvate + CO2 + NADH  (cytosol)
   Genes: ERR2221206.contigs.RAST.CDS.2381

2. Tyrosine Transaminase, EC 2.6.1.1, 2.6.1.5, 2.6.1.57, 2.6.1.9
   2-Oxoglutarate + L-tyrosine <=> 3-(4-hydroxyphenyl)pyruvate + L-glutamate  (cytosol)
   Genes: (ERR2221206.contigs.RAST.CDS.2908 or ERR2221206.contigs.RAST.CDS.2435 or ERR2221206.contigs.RAST.CDS.2383 or ERR2221206.contigs.RAST.CDS.3892 or ERR2221206.contigs.RAST.CDS.679) or ERR2221206.contigs.RAST.CDS.2383 or (unknown gene and ERR2221206.contigs.RAST.CDS.910)

3. PrephenateNADP+ oxidoreductase(decarboxylating), EC 1.3.1.13
   NADP+ + Prephenate => 3-(4-hydroxyphenyl)pyruvate + CO2 + NADPH  (cytosol)
   Genes: ERR2221206.contigs.RAST.CDS.2381

Genes: ERR2221206.contigs.RAST.CDS.2381, ERR2221206.contigs.RAST.CDS.2908, ERR2221206.contigs.RAST.CDS.2435, ERR2221206.contigs.RAST.CDS.2383, ERR2221206.contigs.RAST.CDS.3892, ERR2221206.contigs.RAST.CDS.679, ERR2221206.contigs.RAST.CDS.910

Subsystem: Tyrosine metabolism